Vitamin B2 metabolism in Streptococcus mutans TCI 228
Subsystem of AGORA2 Streptococcus mutans TCI 228, a genome-scale metabolic model of Streptococcus mutans TCI 228, version 2.01. It holds 6 reactions and 17 genes.

1. Ferroxidase, EC 1.16.3.1
   4 Fe2+ + 4 H+ + O2 → 4 Fe3+ + 2 H2O  (cytosol)
   Genes: KAG_RS0102355

2. GTP diphosphokinase, EC 2.7.6.5
   ATP + GTP → AMP + Guanosine 3-diphosphate 5-triphosphate + H+  (cytosol)
   Genes: KAG_RS0108875 or (WP_019318850.1 or WP_019318791.1 or WP_019318976.1 or yjbM [WP_002262292.1] or KAG_RS0104580 or KAG_RS0104035)

3. 5-Nucleotidase (dTMP), EC 3.1.3.35, 3.1.3.5, 3.1.3.89
   H2O + NMN → phosphate + N-Ribosylnicotinamide  (cytosol)
   Genes: KAG_RS0105305 or WP_032507463.1 or WP_019318861.1

4. Riboflavin Kinase, EC 2.7.1.26
   ATP + Riboflavin → ADP + FMN + H+  (cytosol)
   Genes: KAG_RS0105035 and KAG_RS0105035

5. FMN Adenylyltransferase, EC 2.7.7.2
   ATP + FMN + H+ → FAD + Diphosphate  (cytosol)
   Genes: KAG_RS0105035 and KAG_RS0105035

6. FMN reductase, EC 1.5.1.29
   FMN + H+ + NADH → Reduced FMN + NAD+  (cytosol)
   Genes: WP_019318884.1 or I6L88_RS03975 [WP_002262251.1] or I6L88_RS09460 [WP_002263481.1] or WP_019318825.1 or WP_019318679.1